Pathway: Metabolic pathways - Leclercia sp. W6 (part 9 of 10)
KEGG pathway ley01100
Organism: Leclercia sp. W6 (Prokaryotes > Bacteria > Enterobacteria > Leclercia)
Derived from the reference map by orthology, which does not show that the pathway is active here.

## Further reactions
7,8-Diaminononanoate <=> 8-Amino-7-(carboxyamino)nonanoate. 7,8-Diaminononanoate + CO2 <=> 8-Amino-7-(carboxyamino)nonanoate (R12933, EC 6.3.3.3). Catalysed by dethiobiotin synthetase: DVA43_07415, DVA43_11060.
3-Hydroxypimeloyl-CoA <=> 3-Oxopimeloyl-CoA. 3-Hydroxypimeloyl-CoA + NAD+ <=> 3-Oxopimeloyl-CoA + NADH + H+ (R05305, EC 1.1.1.35). Catalysed by 3-hydroxyacyl-CoA dehydrogenase / enoyl-CoA hydratase / 3-hydroxybutyryl-CoA epimerase: fadJ; 3-hydroxyacyl-CoA dehydrogenase / enoyl-CoA hydratase / 3-hydroxybutyryl-CoA epimerase / enoyl-CoA isomerase: fadB.
3-Oxopimeloyl-CoA <=> Glutaryl-CoA. 3-Oxopimeloyl-CoA + CoA <=> Glutaryl-CoA + Acetyl-CoA (R05586, EC 2.3.1.16). Catalysed by acetyl-CoA acyltransferase: fadI, fadA.
Biotin <=> Biotinyl-5'-AMP. ATP + Biotin <=> Diphosphate + Biotinyl-5'-AMP (R01074, EC 6.3.4.15). Catalysed by BirA family transcriptional regulator, biotin operon repressor / biotin---[acetyl-CoA-carboxylase] ligase: DVA43_19135.
Biotinyl-5'-AMP <=> Holo-[carboxylase]. Biotinyl-5'-AMP + Apo-[carboxylase] <=> AMP + Holo-[carboxylase] (R05145, EC 6.3.4.15). Catalysed by BirA family transcriptional regulator, biotin operon repressor / biotin---[acetyl-CoA-carboxylase] ligase: DVA43_19135.
Urea <=> Urea-1-carboxylate. ATP + Urea + HCO3- <=> ADP + Orthophosphate + Urea-1-carboxylate (R00774, EC 6.3.4.6). Catalysed by urea/guanidine carboxylase: uca (DVA43_07205).
Urea-1-carboxylate <=> CO2. Urea-1-carboxylate + H2O <=> 2 CO2 + 2 Ammonia (R00005, EC 3.5.1.54). Catalysed by allophanate hydrolase: atzF (DVA43_07200).
Urea <=> HCO3-. Urea + 2 H2O <=> HCO3- + 2 Ammonia (R13420, EC 3.5.1.5). Catalysed by urease subunit alpha: ureC (DVA43_21930); urease subunit beta: DVA43_21935; urease subunit gamma: DVA43_21940.
HCO3- <=> CO2. HCO3- + H+ <=> CO2 + H2O (R10092, EC 4.2.1.1). Catalysed by carbonic anhydrase: DVA43_07925, DVA43_13855; carbonic anhydrase: DVA43_20380.
Starch <=> Dextrin. Starch <=> Dextrin + Maltose (R02112, EC 3.2.1.1). Catalysed by alpha-amylase: DVA43_03205, DVA43_16840.
Maltodextrin <=> Maltose. Maltodextrin + H2O <=> Maltose (R11262, EC 3.2.1.1). Catalysed by alpha-amylase: DVA43_03205, DVA43_16840.
Maltose <=> D-Glucose. Maltose + H2O <=> 2 D-Glucose (R00028, EC 3.2.1.20). Catalysed by alpha-glucosidase: DVA43_12885.
Maltose <=> D-Glucose. Amylose + n D-Glucose <=> n Maltose (R05196, EC 2.4.1.25). Catalysed by 4-alpha-glucanotransferase: DVA43_19670.
Tetrahydrobiopterin <=> 7,8-Dihydrobiopterin. Tetrahydrobiopterin + NADP+ <=> 7,8-Dihydrobiopterin + NADPH + H+ (R11765, EC 1.5.1.3). Catalysed by dihydrofolate reductase: DVA43_14245.
O-Acetyl-L-serine <=> S-Sulfo-L-cysteine. O-Acetyl-L-serine + Thiosulfate <=> S-Sulfo-L-cysteine + Acetate (R03132, EC 2.5.1.144). Catalysed by S-sulfo-L-cysteine synthase (O-acetyl-L-serine-dependent): DVA43_01165.
Naringenin <=> Naringenin 7-O-beta-D-glucoside. Naringenin 7-O-beta-D-glucoside + H2O <=> Naringenin + beta-D-Glucose (R13081, EC 3.2.1.21). Catalysed by beta-glucosidase: DVA43_02295.
Tyramine <=> 4-Hydroxyphenylacetaldehyde. Tyramine + H2O + Oxygen <=> 4-Hydroxyphenylacetaldehyde + Ammonia + Hydrogen peroxide (R02382, EC 1.4.3.21). Catalysed by primary-amine oxidase: DVA43_05225.
L-2,4-Diaminobutanoate <=> 1,3-Diaminopropane. L-2,4-Diaminobutanoate <=> 1,3-Diaminopropane + CO2 (R07650, EC 4.1.1.86). Catalysed by L-2,4-diaminobutyrate decarboxylase: DVA43_02390.
1,3-Diaminopropane <=> 3-Aminopropanal. 1,3-Diaminopropane + Oxygen + H2O <=> 3-Aminopropanal + Ammonia + Hydrogen peroxide (R03139, EC 1.4.3.21). Catalysed by primary-amine oxidase: DVA43_05225.
(S)-4-Hydroxymandelonitrile <=> Dhurrin. Dhurrin + H2O <=> (S)-4-Hydroxymandelonitrile + beta-D-Glucose (R10035, EC 3.2.1.21). Catalysed by beta-glucosidase: DVA43_02295.
Reduced FMN <=> FMN. Reduced FMN + NADP+ <=> FMN + NADPH + H+ (R05706, EC 1.5.1.38, 1.5.1.39). Catalysed by FMN reductase: DVA43_09925; FMN reductase [NAD(P)H]: DVA43_10740.
Reduced FMN <=> Prenylated FMNH2. Dimethylallyl phosphate + Reduced FMN <=> Prenylated FMNH2 + Orthophosphate (R11225, EC 2.5.1.129). Catalysed by flavin prenyltransferase: DVA43_01585, DVA43_23360.
2-Hydroxyhepta-2,4-dienedioate <=> 2,4-Dihydroxyhept-2-enedioate. 2-Hydroxyhepta-2,4-dienedioate + H2O <=> 2,4-Dihydroxyhept-2-enedioate (R06897, EC 4.2.1.-). Catalysed by 2-oxo-hept-3-ene-1,7-dioate hydratase: hpaH (DVA43_14710).
2-Oxohept-3-enedioate <=> 2,4-Dihydroxyhept-2-enedioate. 2-Oxohept-3-enedioate + H2O <=> 2,4-Dihydroxyhept-2-enedioate (R04132, EC 4.2.1.-). Catalysed by 2-oxo-hept-3-ene-1,7-dioate hydratase: hpaH.
L-Ribulose 5-phosphate <=> L-Ribulose. ATP + L-Ribulose <=> ADP + L-Ribulose 5-phosphate (R02439, EC 2.7.1.16). Catalysed by L-ribulokinase: araB.
Formaldehyde <=> Formate. Formaldehyde + NAD+ + H2O <=> Formate + NADH + H+ (R00604, EC 1.2.1.46). Catalysed by glutathione-independent formaldehyde dehydrogenase: DVA43_21790.
S-(Hydroxymethyl)glutathione <=> S-Formylglutathione. S-(Hydroxymethyl)glutathione + NAD+ <=> S-Formylglutathione + NADH + H+ (R06983, EC 1.1.1.284). Catalysed by S-(hydroxymethyl)glutathione dehydrogenase / alcohol dehydrogenase: DVA43_05625.
S-Formylglutathione <=> Formate. S-Formylglutathione + H2O <=> Formate + Glutathione (R00527, EC 3.1.2.12). Catalysed by S-formylglutathione hydrolase: fghA (DVA43_02190).
Molybdoenzyme molybdenum cofactor <=> Guanylyl molybdenum cofactor. Molybdoenzyme molybdenum cofactor + GTP <=> Guanylyl molybdenum cofactor + Diphosphate (R11581, EC 2.7.7.77). Catalysed by molybdenum cofactor guanylyltransferase: DVA43_18155.
Molybdoenzyme molybdenum cofactor <=> Cytidylyl molybdenum cofactor. Molybdoenzyme molybdenum cofactor + CTP <=> Cytidylyl molybdenum cofactor + Diphosphate (R11582, EC 2.7.7.76). Catalysed by molybdenum cofactor cytidylyltransferase: DVA43_09680.
Ureidoacrylate <=> Aminoacrylate. Ureidoacrylate + H2O <=> Aminoacrylate + Carbamate (R09980, EC 3.5.1.110). Catalysed by ureidoacrylate peracid hydrolase: rutB.
Dopamine <=> 3,4-Dihydroxyphenylacetaldehyde. Dopamine + H2O + Oxygen <=> 3,4-Dihydroxyphenylacetaldehyde + Ammonia + Hydrogen peroxide (R04300, EC 1.4.3.21). Catalysed by primary-amine oxidase: DVA43_05225.
5-Oxoproline <=> L-Glutamate. ATP + 5-Oxoproline + 2 H2O <=> ADP + Orthophosphate + L-Glutamate (R00251, EC 3.5.2.9). Catalysed by 5-oxoprolinase (ATP-hydrolysing) subunit A: DVA43_11370; 5-oxoprolinase (ATP-hydrolysing) subunit B: DVA43_11380; 5-oxoprolinase (ATP-hydrolysing) subunit C: DVA43_11375.
Propanoate <=> Propanoyl-CoA. ATP + Propanoate + CoA <=> AMP + Diphosphate + Propanoyl-CoA (R00925, EC 6.2.1.1). Catalysed by acetyl-CoA synthetase: acs.
Propanoate <=> Propanoyl phosphate. ATP + Propanoate <=> ADP + Propanoyl phosphate (R01353, EC 2.7.2.1). Catalysed by acetate kinase: DVA43_01655.
D-Tagatose 6-phosphate <=> D-Tagatose 1,6-bisphosphate. D-Tagatose 6-phosphate + ATP <=> D-Tagatose 1,6-bisphosphate + ADP (R03236, EC 2.7.1.11). Catalysed by 6-phosphofructokinase 1: pfkA; 6-phosphofructokinase 2: DVA43_08240.
D-Tagatose 6-phosphate <=> D-Tagatose 1,6-bisphosphate. CTP + D-Tagatose 6-phosphate <=> CDP + D-Tagatose 1,6-bisphosphate (R03237, EC 2.7.1.11). Catalysed by 6-phosphofructokinase 1: pfkA; 6-phosphofructokinase 2: DVA43_08240.
D-Tagatose 6-phosphate <=> D-Tagatose 1,6-bisphosphate. UTP + D-Tagatose 6-phosphate <=> UDP + D-Tagatose 1,6-bisphosphate (R03238, EC 2.7.1.11). Catalysed by 6-phosphofructokinase 1: pfkA; 6-phosphofructokinase 2: DVA43_08240.
D-Tagatose 6-phosphate <=> D-Tagatose 1,6-bisphosphate. ITP + D-Tagatose 6-phosphate <=> IDP + D-Tagatose 1,6-bisphosphate (R03239, EC 2.7.1.11). Catalysed by 6-phosphofructokinase 1: pfkA; 6-phosphofructokinase 2: DVA43_08240.
myo-Inositol 4-phosphate <=> myo-Inositol. myo-Inositol 4-phosphate + H2O <=> myo-Inositol + Orthophosphate (R01186, EC 3.1.3.25). Catalysed by myo-inositol-1(or 4)-monophosphatase: DVA43_00475.
Glycerone <=> Glycerol. Glycerol + NAD+ <=> Glycerone + NADH + H+ (R01034, EC 1.1.1.6). Catalysed by glycerol dehydrogenase: DVA43_18585.
4-Aminobutyraldehyde <=> 4-Aminobutanoate. 4-Aminobutyraldehyde + NADP+ + H2O <=> 4-Aminobutanoate + NADPH + H+ (R01986, EC 1.2.1.3). Catalysed by aldehyde dehydrogenase (NAD+): DVA43_15005.
4-Aminobutyraldehyde <=> 4-Aminobutanoate. 4-Aminobutyraldehyde + NAD+ + H2O <=> 4-Aminobutanoate + NADH + H+ (R02549, EC 1.2.1.19, 1.2.1.3). Catalysed by aldehyde dehydrogenase (NAD+): DVA43_15005; aminobutyraldehyde dehydrogenase: patD.
N-Methylputrescine <=> 1-Methylpyrrolinium. N-Methylputrescine + Oxygen + H+ <=> 1-Methylpyrrolinium + Hydrogen peroxide + Ammonia (R04027, EC 1.4.3.21). Catalysed by primary-amine oxidase: DVA43_05225.
Putrescine <=> 4-Aminobutyraldehyde. Putrescine + 2-Oxoglutarate <=> 4-Aminobutyraldehyde + L-Glutamate (R01155, EC 2.6.1.82). Catalysed by putrescine aminotransferase: ygjG.
3,4-Dihydroxymandelaldehyde <=> 3,4-Dihydroxyphenylethyleneglycol. 3,4-Dihydroxyphenylethyleneglycol + NAD+ <=> 3,4-Dihydroxymandelaldehyde + NADH + H+ (R04880, EC 1.1.1.1). Catalysed by S-(hydroxymethyl)glutathione dehydrogenase / alcohol dehydrogenase: DVA43_05625; acetaldehyde dehydrogenase / alcohol dehydrogenase: DVA43_04600; alcohol dehydrogenase, propanol-preferring: DVA43_06305; alcohol dehydrogenase: fucO (DVA43_18370).
Creatinine <=> N-Methylhydantoin. Creatinine + H2O <=> N-Methylhydantoin + Ammonia (R02922, EC 3.5.4.21). Catalysed by cytosine/creatinine deaminase: DVA43_19870.
L-Glutamate 5-semialdehyde <=> L-Glutamate. L-Glutamate 5-semialdehyde + NAD+ + H2O <=> L-Glutamate + NADH + H+ (R00245, EC 1.2.1.88). Catalysed by RHH-type transcriptional regulator, proline utilization regulon repressor / proline dehydrogenase / delta 1-pyrroline-5-carboxylate dehydrogenase: DVA43_09485.
3'-Phosphoadenylyl sulfate <=> Adenylyl sulfate. 3'-Phosphoadenylyl sulfate + H2O <=> Adenylyl sulfate + Orthophosphate (R00508, EC 3.1.3.7). Catalysed by 3'(2'), 5'-bisphosphate nucleotidase: DVA43_15505.
D-Galactose <=> D-Tagatose (R13545, EC 5.3.1.4). Catalysed by L-arabinose isomerase: DVA43_14185.
Lactose <=> alpha-D-Glucose + D-Galactose. Lactose + H2O <=> alpha-D-Glucose + D-Galactose (R01678, EC 3.2.1.23). Catalysed by beta-galactosidase: DVA43_12570.
Raffinose <=> Sucrose. Raffinose + H2O <=> D-Galactose + Sucrose (R01103, EC 3.2.1.22). Catalysed by alpha-galactosidase: DVA43_18355.
Raffinose <=> Melibiose. Raffinose + H2O <=> Melibiose + D-Fructose (R02410, EC 3.2.1.26). Catalysed by beta-fructofuranosidase: DVA43_21830.
Melibiose <=> D-Glucose. Melibiose + H2O <=> D-Galactose + D-Glucose (R01101, EC 3.2.1.22). Catalysed by alpha-galactosidase: DVA43_18355.
Stachyose <=> D-Gal alpha 1->6D-Gal alpha 1->6D-Glucose. Stachyose + H2O <=> D-Gal alpha 1->6D-Gal alpha 1->6D-Glucose + D-Fructose (R03635, EC 3.2.1.26). Catalysed by beta-fructofuranosidase: DVA43_21830.
D-Gal alpha 1->6D-Gal alpha 1->6D-Glucose <=> D-Galactose. D-Gal alpha 1->6D-Gal alpha 1->6D-Glucose + H2O <=> D-Galactose + Melibiose (R05549, EC 3.2.1.22). Catalysed by alpha-galactosidase: DVA43_18355.
Raffinose <=> Stachyose. Stachyose + H2O <=> Raffinose + D-Galactose (R03634, EC 3.2.1.22). Catalysed by alpha-galactosidase: DVA43_18355.
sn-Glycerol 3-phosphate <=> Glycerone phosphate. sn-Glycerol 3-phosphate + NAD+ <=> Glycerone phosphate + NADH + H+ (R00842, EC 1.1.1.94). Catalysed by glycerol-3-phosphate dehydrogenase (NAD(P)+): DVA43_16960.
sn-Glycerol 3-phosphate <=> Glycerone phosphate. sn-Glycerol 3-phosphate + NADP+ <=> Glycerone phosphate + NADPH + H+ (R00844, EC 1.1.1.94). Catalysed by glycerol-3-phosphate dehydrogenase (NAD(P)+): DVA43_16960.
sn-Glycerol 3-phosphate <=> Glycerol. ATP + Glycerol <=> ADP + sn-Glycerol 3-phosphate (R00847, EC 2.7.1.30). Catalysed by glycerol kinase: DVA43_12150, glpK (DVA43_18500).
sn-Glycerol 3-phosphate <=> Glycerone phosphate. sn-Glycerol 3-phosphate + FAD <=> Glycerone phosphate + FADH2 (R00848, EC 1.1.5.3). Catalysed by glycerol-3-phosphate dehydrogenase: DVA43_01860, DVA43_19640; glycerol-3-phosphate dehydrogenase subunit B: DVA43_01855; glycerol-3-phosphate dehydrogenase subunit C: glpC (DVA43_01850).
sn-Glycerol 3-phosphate <=> 1-Acyl-sn-glycerol 3-phosphate. Acyl phosphate + sn-Glycerol 3-phosphate <=> 1-Acyl-sn-glycerol 3-phosphate + Orthophosphate (R12241, EC 2.3.1.275). Catalysed by acyl phosphate:glycerol-3-phosphate acyltransferase: plsY (DVA43_21955).
1-Organyl-2-lyso-sn-glycero-3-phosphocholine <=> 1-Radyl-2-acyl-sn-glycero-3-phosphocholine. 1-Radyl-2-acyl-sn-glycero-3-phosphocholine + H2O <=> 1-Organyl-2-lyso-sn-glycero-3-phosphocholine + Carboxylate (R07387, EC 3.1.1.4). Catalysed by phospholipase A1/A2: DVA43_18950.
1,2-Diacyl-sn-glycerol <=> Phosphatidate. ATP + 1,2-Diacyl-sn-glycerol <=> ADP + Phosphatidate (R02240, EC 2.7.1.107). Catalysed by diacylglycerol kinase (ATP): DVA43_16325.
N-Acetyl-D-glucosamine 6-phosphate <=> D-Glucosamine 6-phosphate. N-Acetyl-D-glucosamine 6-phosphate + H2O <=> D-Glucosamine 6-phosphate + Acetate (R02059, EC 3.5.1.25). Catalysed by N-acetylglucosamine-6-phosphate deacetylase: DVA43_11485.
N-Acetyl-D-glucosamine 6-phosphate <=> N-Acetyl-D-mannosamine 6-phosphate (R02087, EC 5.1.3.9). Catalysed by N-acylglucosamine-6-phosphate 2-epimerase: DVA43_23885.
N-Acetyl-D-glucosamine 6-phosphate <=> N-Acetylmuramic acid 6-phosphate. (R)-Lactate + N-Acetyl-D-glucosamine 6-phosphate <=> N-Acetylmuramic acid 6-phosphate + H2O (R08555, EC 4.2.1.126). Catalysed by N-acetylmuramic acid 6-phosphate etherase: murQ (DVA43_00355).
3-(Methylthio)propanoate <=> 1,2-Dihydroxy-5-(methylthio)pent-1-en-3-one. 1,2-Dihydroxy-5-(methylthio)pent-1-en-3-one + Oxygen <=> 3-(Methylthio)propanoate + Formate + CO (R07363, EC 1.13.11.53). Catalysed by 1,2-dihydroxy-3-keto-5-methylthiopentene dioxygenase: DVA43_11765.
Lactosylceramide <=> Globotriaosylceramide. H2O + Globotriaosylceramide <=> D-Galactose + Lactosylceramide (R05961, EC 3.2.1.22). Catalysed by alpha-galactosidase: DVA43_18355.
Globotriaosylceramide <=> Globoside. H2O + Globoside <=> N-Acetyl-D-galactosamine + Globotriaosylceramide (R05963, EC 3.2.1.52). Catalysed by hexosaminidase: DVA43_15320.
GM3 <=> GM2. GM2 + H2O <=> GM3 + N-Acetyl-D-galactosamine (R06004, EC 3.2.1.52). Catalysed by hexosaminidase: DVA43_15320.
Pectate <=> 4-(4-Deoxy-alpha-D-gluc-4-enuronosyl)-D-galacturonate. Pectate <=> 4-(4-Deoxy-alpha-D-gluc-4-enuronosyl)-D-galacturonate + Pectate (R02361, EC 4.2.2.9). Catalysed by pectate disaccharide-lyase: DVA43_17990.
4-(4-Deoxy-alpha-D-gluc-4-enuronosyl)-D-galacturonate <=> 5-Dehydro-4-deoxy-D-glucuronate. 4-(4-Deoxy-alpha-D-gluc-4-enuronosyl)-D-galacturonate <=> 2 5-Dehydro-4-deoxy-D-glucuronate (R04382, EC 4.2.2.6). Catalysed by oligogalacturonide lyase: DVA43_22505.
Digalacturonate <=> 4-Deoxy-L-threo-hex-4-enopyranuronate. Digalacturonate <=> 4-Deoxy-L-threo-hex-4-enopyranuronate + D-Galacturonate (R13198, EC 4.2.2.6). Catalysed by oligogalacturonide lyase: DVA43_22505.
4-Deoxy-L-threo-hex-4-enopyranuronate <=> 5-Dehydro-4-deoxy-D-glucuronate (R13196, EC 4.2.99.25). Catalysed by unsaturated pyranuronate lyase: DVA43_22915.
CDP-diacylglycerol <=> Phosphatidylglycerophosphate. CDP-diacylglycerol + sn-Glycerol 3-phosphate <=> CMP + Phosphatidylglycerophosphate (R01801, EC 2.7.8.5). Catalysed by CDP-diacylglycerol---glycerol-3-phosphate 3-phosphatidyltransferase: DVA43_03300.
Phosphatidylglycerophosphate <=> Phosphatidylglycerol. Phosphatidylglycerophosphate + H2O <=> Phosphatidylglycerol + Orthophosphate (R02029, EC 3.1.3.27). Catalysed by phosphatidylglycerophosphatase B: DVA43_04810.
Cardiolipin <=> Phosphatidylglycerol. 2 Phosphatidylglycerol <=> Cardiolipin + Glycerol (R07390, EC 2.7.8.-). Catalysed by cardiolipin synthase A/B: cls (DVA43_04640), DVA43_11000.
Cardiolipin <=> Phosphatidylglycerol. Phosphatidylglycerol + Phosphatidylethanolamine <=> Cardiolipin + Ethanolamine (R11062, EC 2.7.8.-). Catalysed by cardiolipin synthase C: DVA43_09330.
D-Glucose 6-phosphate <=> D-Glucose. ATP + D-Glucose <=> ADP + D-Glucose 6-phosphate (R00299, EC 2.7.1.2). Catalysed by glucokinase: DVA43_01320.
D-Glucose 6-phosphate <=> D-Fructose 6-phosphate (R00771, EC 5.3.1.9). Catalysed by glucose-6-phosphate isomerase: DVA43_16385.
Lactosylceramide <=> Glucosylceramide. Lactosylceramide + H2O <=> Glucosylceramide + D-Galactose (R03355, EC 3.2.1.23). Catalysed by beta-galactosidase: DVA43_12570.
Lactosylceramide sulfate <=> Gangliotriaosylceramide-II3 sulfate. Gangliotriaosylceramide-II3 sulfate + H2O <=> Lactosylceramide sulfate + N-Acetyl-D-galactosamine (R12963, EC 3.2.1.52). Catalysed by hexosaminidase: DVA43_15320.
Glutathione <=> Cys-Gly. Glutathione + H2O <=> Cys-Gly + L-Glutamate (R00494, EC 3.4.19.13). Catalysed by gamma-glutamyltranspeptidase / glutathione hydrolase: DVA43_19555.
Cys-Gly <=> Glycine + L-Cysteine. Cys-Gly + H2O <=> L-Cysteine + Glycine (R00899, EC 3.4.11.1, 3.4.11.2, 3.4.11.23, 3.4.13.-). Catalysed by leucyl aminopeptidase: DVA43_20625; aminopeptidase N: DVA43_09950; dipeptidase D: DVA43_13325; PepB aminopeptidase: DVA43_00525.
Glutathione <=> (5-L-Glutamyl)-L-amino acid. Glutathione + L-Amino acid <=> Cys-Gly + (5-L-Glutamyl)-L-amino acid (R01262, EC 2.3.2.2). Catalysed by gamma-glutamyltranspeptidase / glutathione hydrolase: DVA43_19555.
Glutathione <=> R-S-Glutathione. RX + Glutathione <=> Halide + R-S-Glutathione (R03522, EC 2.5.1.18). Catalysed by glutathione S-transferase: DVA43_01635, DVA43_07380, DVA43_07695, DVA43_10620, DVA43_16210.
R-S-Glutathione <=> R-S-Cysteinylglycine. R-S-Glutathione + H2O <=> R-S-Cysteinylglycine + L-Glutamate (R03916, EC 2.3.2.2). Catalysed by gamma-glutamyltranspeptidase / glutathione hydrolase: DVA43_19555.
R-S-Cysteinylglycine <=> S-Substituted L-cysteine. R-S-Cysteinylglycine + H2O <=> S-Substituted L-cysteine + Glycine (R04951, EC 3.4.11.1, 3.4.11.2, 3.4.11.23, 3.4.13.-). Catalysed by leucyl aminopeptidase: DVA43_20625; aminopeptidase N: DVA43_09950; dipeptidase D: DVA43_13325; PepB aminopeptidase: DVA43_00525.
Glutathione disulfide <=> Glutathione. 2 Glutathione + NADP+ <=> Glutathione disulfide + NADPH + H+ (R00115, EC 1.8.1.7). Catalysed by glutathione reductase (NADPH): DVA43_19295.
Glutathione <=> 5-Oxoproline + Cys-Gly. Glutathione <=> Cys-Gly + 5-Oxoproline (R11861, EC 4.3.2.7). Catalysed by glutathione-specific gamma-glutamylcyclotransferase: DVA43_04440.
Glutathione disulfide <=> Glutathione. Hydrogen peroxide + 2 Glutathione <=> Glutathione disulfide + 2 H2O (R00274, EC 1.11.1.9). Catalysed by glutathione peroxidase: DVA43_05580, DVA43_08170.
Pyridoxal <=> Pyridoxal phosphate. Pyridoxal phosphate + H2O <=> Pyridoxal + Orthophosphate (R00173, EC 3.1.3.74). Catalysed by pyridoxal phosphatase: DVA43_11130; sugar-phosphatase / pyridoxal phosphatase: DVA43_18975.
(R)-Malate <=> Pyruvate. (R)-Malate + NAD+ <=> Pyruvate + CO2 + NADH + H+ (R00215, EC 1.1.1.83). Catalysed by tartrate dehydrogenase/decarboxylase / D-malate dehydrogenase: DVA43_06055.
4-Hydroxy-2-oxoglutarate <=> Glyoxylate. 4-Hydroxy-2-oxoglutarate <=> Pyruvate + Glyoxylate (R00470, EC 4.1.3.42). Catalysed by 2-dehydro-3-deoxyphosphogluconate aldolase / (4S)-4-hydroxy-2-oxoglutarate aldolase: DVA43_03720.
L-Asparagine <=> L-Aspartate. ATP + L-Aspartate + Ammonia <=> AMP + Diphosphate + L-Asparagine (R00483, EC 6.3.1.1). Catalysed by aspartate--ammonia ligase: DVA43_18060.
L-Asparagine <=> L-Aspartate. L-Asparagine + H2O <=> L-Aspartate + Ammonia (R00485, EC 3.5.1.1). Catalysed by L-asparaginase: DVA43_08445; L-asparaginase / beta-aspartyl-peptidase: DVA43_10765.
L-Asparagine <=> L-Aspartate. ATP + L-Aspartate + L-Glutamine + H2O <=> AMP + Diphosphate + L-Asparagine + L-Glutamate (R00578, EC 6.3.5.4). Catalysed by asparagine synthase (glutamine-hydrolysing): DVA43_11500.
ITP <=> IDP. ITP + H2O <=> IDP + Orthophosphate (R00719, EC 3.6.1.73). Catalysed by inosine/xanthosine triphosphatase: DVA43_14460.
ITP <=> IMP. ITP + H2O <=> IMP + Diphosphate (R00720, EC 3.6.1.66). Catalysed by XTP/dITP diphosphohydrolase: DVA43_22410; nucleoside triphosphate diphosphatase: DVA43_23200.
ITP <=> IDP. ATP + IDP <=> ADP + ITP (R00722, EC 2.7.4.6). Catalysed by nucleoside-diphosphate kinase: DVA43_00565.
Ethanol <=> Acetaldehyde. Ethanol + NADP+ <=> Acetaldehyde + NADPH + H+ (R00746, EC 1.1.1.2). Catalysed by alcohol/geraniol dehydrogenase (NADP+): DVA43_20600.
Ethanol <=> Acetaldehyde. Ethanol + NAD+ <=> Acetaldehyde + NADH + H+ (R00754, EC 1.1.1.1). Catalysed by S-(hydroxymethyl)glutathione dehydrogenase / alcohol dehydrogenase: DVA43_05625; acetaldehyde dehydrogenase / alcohol dehydrogenase: DVA43_04600; alcohol dehydrogenase, propanol-preferring: DVA43_06305; alcohol dehydrogenase: fucO.
Maltose 6'-phosphate <=> D-Glucose 6-phosphate. H2O + Maltose 6'-phosphate <=> D-Glucose + D-Glucose 6-phosphate (R00838, EC 3.2.1.122). Catalysed by maltose-6'-phosphate glucosidase: DVA43_00545.
D-Ribose <=> D-Ribose 5-phosphate. ATP + D-Ribose <=> ADP + D-Ribose 5-phosphate (R01051, EC 2.7.1.15). Catalysed by ribokinase: DVA43_18100.
ADP-ribose <=> D-Ribose 5-phosphate. ADP-ribose + H2O <=> AMP + D-Ribose 5-phosphate (R01054, EC 3.6.1.13, 3.6.1.-). Catalysed by ADP-ribose diphosphatase: DVA43_04910, DVA43_22030; ADP compounds hydrolase: DVA43_19770.
Butanal <=> Butanoyl-CoA. Butanal + CoA + NAD+ <=> Butanoyl-CoA + NADH + H+ (R01172, EC 1.2.1.10). Catalysed by acetaldehyde dehydrogenase / alcohol dehydrogenase: DVA43_04600.
2-Oxosuccinamate <=> Oxaloacetate. 2-Oxosuccinamate + H2O <=> Oxaloacetate + Ammonia (R00348, EC 3.5.1.3). Catalysed by omega-amidase: DVA43_13395.
Acyl-[acyl-carrier protein] <=> trans-2,3-Dehydroacyl-[acyl-carrier protein]. Acyl-[acyl-carrier protein] + NADP+ <=> trans-2,3-Dehydroacyl-[acyl-carrier protein] + NADPH + H+ (R01404, EC 1.3.1.10). Catalysed by enoyl-[acyl-carrier protein] reductase I: fabI.
5-Methylcytosine <=> Thymine. 5-Methylcytosine + H2O <=> Thymine + Ammonia (R01411, EC 3.5.4.1). Catalysed by cytosine/creatinine deaminase: DVA43_19870.
1,4-beta-D-Xylan <=> D-Xylose. D-Xylose + 1,4-beta-D-Xylan <=> 1,4-beta-D-Xylan + H2O (R01433, EC 3.2.1.37). Catalysed by xylan 1,4-beta-xylosidase: DVA43_15270.
D-Xylonate <=> 2-Dehydro-3-deoxy-D-xylonate. D-Xylonate <=> 2-Dehydro-3-deoxy-D-xylonate + H2O (R02429, EC 4.2.1.82). Catalysed by xylonate dehydratase: DVA43_15280.
2-Dehydro-3-deoxy-D-xylonate <=> Pyruvate. 2-Dehydro-3-deoxy-D-xylonate <=> Pyruvate + Glycolaldehyde (R01782, EC 4.1.2.28). Catalysed by 2-dehydro-3-deoxy-D-pentonate aldolase: DVA43_15285.
D-Xylose <=> D-Xylulose (R01432, EC 5.3.1.5). Catalysed by xylose isomerase: xylA.
Cob(I)alamin <=> Cobamide coenzyme. ATP + Cob(I)alamin <=> Triphosphate + Cobamide coenzyme (R01492, EC 2.5.1.17). Catalysed by cob(I)alamin adenosyltransferase: cobO.
Deoxycytidine <=> dCMP. dCMP + H2O <=> Deoxycytidine + Orthophosphate (R01664, EC 3.1.3.5, 3.1.3.89, 3.1.3.-). Catalysed by 5'-nucleotidase: DVA43_11495; 5'/3'-nucleotidase: DVA43_23320; 5'-nucleotidase: DVA43_24030; 5'-deoxynucleotidase: DVA43_01680; pyrimidine 5'-nucleotidase: DVA43_14575; 5'-nucleotidase / UDP-sugar diphosphatase: DVA43_12450.
Pyridoxal <=> Pyridoxamine. Pyridoxamine + H2O + Oxygen <=> Pyridoxal + Ammonia + Hydrogen peroxide (R01710, EC 1.4.3.5). Catalysed by pyridoxamine 5'-phosphate oxidase: pdxH.
Pyridoxal <=> Pyridoxine. Pyridoxine + Oxygen <=> Pyridoxal + Hydrogen peroxide (R01711, EC 1.4.3.5). Catalysed by pyridoxamine 5'-phosphate oxidase: pdxH.
(R)-S-Lactoylglutathione <=> (R)-Lactate. (R)-S-Lactoylglutathione + H2O <=> Glutathione + (R)-Lactate (R01736, EC 3.1.2.6). Catalysed by hydroxyacylglutathione hydrolase: DVA43_10005, DVA43_13425.
2-Keto-D-gluconic acid <=> D-Gluconic acid. D-Gluconic acid + NADP+ <=> 2-Keto-D-gluconic acid + NADPH + H+ (R01739, EC 1.1.1.215). Catalysed by glyoxylate/hydroxypyruvate/2-ketogluconate reductase: DVA43_16745.
O-Acetyl-L-homoserine <=> L-Homoserine. Acetyl-CoA + L-Homoserine <=> CoA + O-Acetyl-L-homoserine (R01776, EC 2.3.1.31). Catalysed by homoserine O-succinyltransferase/O-acetyltransferase: DVA43_16465.
Quinate <=> 3-Dehydroquinate. Quinate + PQQ <=> PQQH2 + 3-Dehydroquinate (R01873, EC 1.1.5.8). Catalysed by quinate dehydrogenase (quinone): DVA43_05640, DVA43_10730.
O-Acetyl-L-homoserine <=> L-Homocysteine. O-Acetyl-L-homoserine + Thiosulfate + Thioredoxin + H+ <=> L-Homocysteine + Sulfite + Thioredoxin disulfide + Acetate (R02026). Catalysed by cystathionine gamma-synthase: DVA43_18565.
Imidazole-4-acetaldehyde <=> Imidazole-4-acetate. Imidazole-4-acetaldehyde + NAD+ + H2O <=> Imidazole-4-acetate + NADH + H+ (R04065, EC 1.2.1.3). Catalysed by aldehyde dehydrogenase (NAD+): DVA43_15005.
Mannitol <=> D-Mannitol 1-phosphate. D-Mannitol 1-phosphate + H2O <=> Mannitol + Orthophosphate (R02167, EC 3.1.3.22). Catalysed by mannitol-1-/sugar-/sorbitol-6-phosphatase: DVA43_01670; mannitol-1-/sugar-/sorbitol-6-/2-deoxyglucose-6-phosphatase: DVA43_08260.
D-Mannitol 1-phosphate <=> D-Fructose 6-phosphate. D-Mannitol 1-phosphate + NAD+ <=> D-Fructose 6-phosphate + NADH + H+ (R00758, EC 1.1.1.17). Catalysed by mannitol-1-phosphate 5-dehydrogenase: DVA43_16920.
(S)-Lactaldehyde <=> (S)-Lactate. (S)-Lactaldehyde + NAD+ + H2O <=> (S)-Lactate + NADH + H+ (R01446, EC 1.2.1.22). Catalysed by lactaldehyde dehydrogenase / glycolaldehyde dehydrogenase: DVA43_05425.
(S)-Lactaldehyde <=> Methylglyoxal. (S)-Lactaldehyde + NAD+ <=> Methylglyoxal + NADH + H+ (R10715, EC 1.1.1.6). Catalysed by glycerol dehydrogenase: DVA43_18585.
Arachidonate <=> Phosphatidylcholine. Phosphatidylcholine + H2O <=> 1-Acyl-sn-glycero-3-phosphocholine + Arachidonate (R01317, EC 3.1.1.4). Catalysed by phospholipase A1/A2: DVA43_18950.
Nicotinamide-beta-riboside <=> Nicotinamide. Nicotinamide-beta-riboside + Orthophosphate <=> Nicotinamide + alpha-D-Ribose 1-phosphate (R02294, EC 2.4.2.1). Catalysed by purine-nucleoside phosphorylase: deoD.
Nicotinamide-beta-riboside <=> Nicotinamide D-ribonucleotide. Nicotinamide D-ribonucleotide + H2O <=> Nicotinamide-beta-riboside + Orthophosphate (R02323, EC 3.1.3.5). Catalysed by 5'-nucleotidase: DVA43_11495; 5'/3'-nucleotidase: DVA43_23320; 5'-nucleotidase / UDP-sugar diphosphatase: DVA43_12450.
Nicotinamide D-ribonucleotide <=> NAD+. NAD+ + H2O <=> AMP + Nicotinamide D-ribonucleotide (R00103, EC 3.6.1.22, 3.6.1.9). Catalysed by NAD+ diphosphatase: DVA43_16525; nucleoside triphosphate diphosphatase: DVA43_23200.
Nicotinamide D-ribonucleotide <=> NAD+. ATP + Nicotinamide D-ribonucleotide <=> Diphosphate + NAD+ (R00137, EC 2.7.7.1, 2.7.7.18). Catalysed by nicotinate-nucleotide adenylyltransferase: DVA43_11615; HTH-type transcriptional regulator, transcriptional repressor of NAD biosynthesis genes: DVA43_14485.
Nicotinamide D-ribonucleotide <=> Nicotinate D-ribonucleotide. Nicotinamide D-ribonucleotide + H2O <=> Nicotinate D-ribonucleotide + Ammonia (R02322, EC 3.5.1.42). Catalysed by nicotinamide-nucleotide amidase: DVA43_23485.
Nicotinamide-beta-riboside <=> Nicotinamide D-ribonucleotide. ATP + Nicotinamide-beta-riboside <=> ADP + Nicotinamide D-ribonucleotide (R02324, EC 2.7.1.22). Catalysed by HTH-type transcriptional regulator, transcriptional repressor of NAD biosynthesis genes: DVA43_14485.
L-Rhamnose <=> L-Rhamnulose (R02437, EC 5.3.1.14). Catalysed by L-rhamnose isomerase: rhaA (DVA43_18400).
L-Rhamnulose <=> L-Rhamnulose 1-phosphate. ATP + L-Rhamnulose <=> ADP + L-Rhamnulose 1-phosphate (R03014, EC 2.7.1.5). Catalysed by rhamnulokinase: DVA43_18405.
L-Rhamnulose 1-phosphate <=> Glycerone phosphate. L-Rhamnulose 1-phosphate <=> Glycerone phosphate + (S)-Lactaldehyde (R02263, EC 4.1.2.19). Catalysed by rhamnulose-1-phosphate aldolase: DVA43_18395.
